Pathway: Biosynthesis of amino acids - Gimibacter soli
KEGG pathway gso01230
Organism: Gimibacter soli (Prokaryotes > Bacteria > Alphaproteobacteria > Gimibacter)
Genes are placed on KEGG's reference pathway by orthology. The organism may not use every step.
Class: Pathway map

Valine/isoleucine biosynthesis, pyruvate => valine / 2-oxobutanoate => isoleucine (module M00019, complete in this genome)
1) Pyruvate => (S)-2-Acetolactate. (S)-2-Acetolactate + CO2 <=> 2 Pyruvate (R00226, EC 2.2.1.6). Catalysed by acetolactate synthase I/II/III large subunit: PH603_12450, PH603_13535, PH603_15775; acetolactate synthase I/III small subunit: ilvN (PH603_13530).
2) (S)-2-Acetolactate <=> 3-Hydroxy-3-methyl-2-oxobutanoic acid (R05071, EC 1.1.1.86). Catalysed by ketol-acid reductoisomerase: ilvC (PH603_13525).
3) 3-Hydroxy-3-methyl-2-oxobutanoic acid => (R)-2,3-Dihydroxy-3-methylbutanoate. (R)-2,3-Dihydroxy-3-methylbutanoate + NADP+ <=> 3-Hydroxy-3-methyl-2-oxobutanoic acid + NADPH + H+ (R04440, EC 1.1.1.86). Catalysed by ketol-acid reductoisomerase: ilvC.
Alternative to steps 2-3: (S)-2-Acetolactate => (R)-2,3-Dihydroxy-3-methylbutanoate. (R)-2,3-Dihydroxy-3-methylbutanoate + NADP+ <=> (S)-2-Acetolactate + NADPH + H+ (R04439, EC 1.1.1.86). Catalysed by ketol-acid reductoisomerase: ilvC.
4) (R)-2,3-Dihydroxy-3-methylbutanoate => 3-Methyl-2-oxobutanoic acid. (R)-2,3-Dihydroxy-3-methylbutanoate <=> 3-Methyl-2-oxobutanoic acid + H2O (R04441, EC 4.2.1.9). Catalysed by dihydroxy-acid dehydratase: ilvD (PH603_11380).
5) 3-Methyl-2-oxobutanoic acid <=> L-Valine. L-Valine + 2-Oxoglutarate <=> 3-Methyl-2-oxobutanoic acid + L-Glutamate (R01214, EC 2.6.1.42). Catalysed by branched-chain amino acid aminotransferase: PH603_13720.
6) New starting compound: 2-Oxobutanoate => (S)-2-Aceto-2-hydroxybutanoate. Pyruvate + 2-Oxobutanoate <=> (S)-2-Aceto-2-hydroxybutanoate + CO2 (R08648, EC 2.2.1.6). Catalysed by acetolactate synthase I/II/III large subunit: PH603_12450, PH603_13535, PH603_15775; acetolactate synthase I/III small subunit: ilvN.
7) (S)-2-Aceto-2-hydroxybutanoate <=> (R)-3-Hydroxy-3-methyl-2-oxopentanoate (R05069, EC 1.1.1.86). Catalysed by ketol-acid reductoisomerase: ilvC.
8) (R)-3-Hydroxy-3-methyl-2-oxopentanoate => (R)-2,3-Dihydroxy-3-methylpentanoate. (R)-2,3-Dihydroxy-3-methylpentanoate + NADP+ <=> (R)-3-Hydroxy-3-methyl-2-oxopentanoate + NADPH + H+ (R05068, EC 1.1.1.86). Catalysed by ketol-acid reductoisomerase: ilvC.
9) (R)-2,3-Dihydroxy-3-methylpentanoate => (S)-3-Methyl-2-oxopentanoic acid. (R)-2,3-Dihydroxy-3-methylpentanoate <=> (S)-3-Methyl-2-oxopentanoic acid + H2O (R05070, EC 4.2.1.9). Catalysed by dihydroxy-acid dehydratase: ilvD.
10) (S)-3-Methyl-2-oxopentanoic acid <=> L-Isoleucine. L-Isoleucine + 2-Oxoglutarate <=> (S)-3-Methyl-2-oxopentanoic acid + L-Glutamate (R02199, EC 2.6.1.42). Catalysed by branched-chain amino acid aminotransferase: PH603_13720.

Lysine biosynthesis, succinyl-DAP pathway, aspartate => lysine (module M00016, complete in this genome)
1) L-Aspartate => 4-Phospho-L-aspartate. ATP + L-Aspartate <=> ADP + 4-Phospho-L-aspartate (R00480, EC 2.7.2.4). Catalysed by aspartate kinase: PH603_00080.
2) 4-Phospho-L-aspartate => L-Aspartate 4-semialdehyde. L-Aspartate 4-semialdehyde + Orthophosphate + NADP+ <=> 4-Phospho-L-aspartate + NADPH + H+ (R02291, EC 1.2.1.11). Catalysed by aspartate-semialdehyde dehydrogenase: PH603_15945.
3) L-Aspartate 4-semialdehyde => (2S,4S)-4-Hydroxy-2,3,4,5-tetrahydrodipicolinate. L-Aspartate 4-semialdehyde + Pyruvate <=> (2S,4S)-4-Hydroxy-2,3,4,5-tetrahydrodipicolinate + H2O (R10147, EC 4.3.3.7). Catalysed by 4-hydroxy-tetrahydrodipicolinate synthase: dapA (PH603_08155).
4) (2S,4S)-4-Hydroxy-2,3,4,5-tetrahydrodipicolinate => 2,3,4,5-Tetrahydrodipicolinate. 2,3,4,5-Tetrahydrodipicolinate + NAD+ + H2O <=> (2S,4S)-4-Hydroxy-2,3,4,5-tetrahydrodipicolinate + NADH + H+ (R04198, EC 1.17.1.8). Catalysed by 4-hydroxy-tetrahydrodipicolinate reductase: dapB (PH603_02400). Alternatively: 2,3,4,5-Tetrahydrodipicolinate + NADP+ + H2O <=> (2S,4S)-4-Hydroxy-2,3,4,5-tetrahydrodipicolinate + NADPH + H+ (R04199, EC 1.17.1.8). Catalysed by 4-hydroxy-tetrahydrodipicolinate reductase: dapB.
5) 2,3,4,5-Tetrahydrodipicolinate => N-Succinyl-2-L-amino-6-oxoheptanedioate. Succinyl-CoA + 2,3,4,5-Tetrahydrodipicolinate + H2O <=> CoA + N-Succinyl-2-L-amino-6-oxoheptanedioate (R04365, EC 2.3.1.117). Catalysed by 2,3,4,5-tetrahydropyridine-2,6-dicarboxylate N-succinyltransferase: dapD (PH603_04050).
6) N-Succinyl-2-L-amino-6-oxoheptanedioate => N-Succinyl-LL-2,6-diaminoheptanedioate. N-Succinyl-LL-2,6-diaminoheptanedioate + 2-Oxoglutarate <=> N-Succinyl-2-L-amino-6-oxoheptanedioate + L-Glutamate (R04475, EC 2.6.1.17). Catalysed by acetylornithine/N-succinyldiaminopimelate aminotransferase: PH603_03340.
7) N-Succinyl-LL-2,6-diaminoheptanedioate => LL-2,6-Diaminoheptanedioate. N-Succinyl-LL-2,6-diaminoheptanedioate + H2O <=> Succinate + LL-2,6-Diaminoheptanedioate (R02734, EC 3.5.1.18). Catalysed by succinyl-diaminopimelate desuccinylase: dapE (PH603_04055).
8) LL-2,6-Diaminoheptanedioate <=> meso-2,6-Diaminoheptanedioate (R02735, EC 5.1.1.7). Catalysed by diaminopimelate epimerase: dapF (PH603_16000).
9) meso-2,6-Diaminoheptanedioate => L-Lysine. meso-2,6-Diaminoheptanedioate <=> L-Lysine + CO2 (R00451, EC 4.1.1.20). Catalysed by diaminopimelate decarboxylase: lysA (PH603_04215), lysA (PH603_05635).

Histidine biosynthesis, PRPP => histidine (module M00026, complete in this genome)
1) 5-Phospho-alpha-D-ribose 1-diphosphate => 1-(5-Phospho-D-ribosyl)-ATP. 1-(5-Phospho-D-ribosyl)-ATP + Diphosphate <=> ATP + 5-Phospho-alpha-D-ribose 1-diphosphate (R01071, EC 2.4.2.17). Catalysed by ATP phosphoribosyltransferase: hisG (PH603_03690); ATP phosphoribosyltransferase regulatory subunit: PH603_14625.
2) 1-(5-Phospho-D-ribosyl)-ATP => Phosphoribosyl-AMP. 1-(5-Phospho-D-ribosyl)-ATP + H2O <=> Phosphoribosyl-AMP + Diphosphate (R04035, EC 3.6.1.31). Catalysed by phosphoribosyl-ATP pyrophosphohydrolase: PH603_02545.
3) Phosphoribosyl-AMP => 5-(5-Phospho-D-ribosylaminoformimino)-1-(5-phosphoribosyl)-imidazole-4-carboxamide. Phosphoribosyl-AMP + H2O <=> 5-(5-Phospho-D-ribosylaminoformimino)-1-(5-phosphoribosyl)-imidazole-4-carboxamide (R04037, EC 3.5.4.19). Catalysed by phosphoribosyl-AMP cyclohydrolase: hisI (PH603_04575).
4) 5-(5-Phospho-D-ribosylaminoformimino)-1-(5-phosphoribosyl)-imidazole-4-carboxamide <=> N-(5'-Phospho-D-1'-ribulosylformimino)-5-amino-1-(5''-phospho-D-ribosyl)-4-imidazolecarboxamide (R04640, EC 5.3.1.16). Catalysed by phosphoribosylformimino-5-aminoimidazole carboxamide ribotide isomerase: hisA (PH603_02555).
5) N-(5'-Phospho-D-1'-ribulosylformimino)-5-amino-1-(5''-phospho-D-ribosyl)-4-imidazolecarboxamide => D-erythro-1-(Imidazol-4-yl)glycerol 3-phosphate. N-(5'-Phospho-D-1'-ribulosylformimino)-5-amino-1-(5''-phospho-D-ribosyl)-4-imidazolecarboxamide + L-Glutamine <=> D-erythro-1-(Imidazol-4-yl)glycerol 3-phosphate + 1-(5'-Phosphoribosyl)-5-amino-4-imidazolecarboxamide + L-Glutamate (R04558, EC 4.3.2.10). Catalysed by imidazole glycerol-phosphate synthase subunit HisF: hisF (PH603_02550); imidazole glycerol-phosphate synthase subunit HisH: hisH (PH603_02560).
6) D-erythro-1-(Imidazol-4-yl)glycerol 3-phosphate => 3-(Imidazol-4-yl)-2-oxopropyl phosphate. D-erythro-1-(Imidazol-4-yl)glycerol 3-phosphate <=> 3-(Imidazol-4-yl)-2-oxopropyl phosphate + H2O (R03457, EC 4.2.1.19). Catalysed by imidazoleglycerol-phosphate dehydratase: hisB (PH603_02565).
7) 3-(Imidazol-4-yl)-2-oxopropyl phosphate => L-Histidinol phosphate. L-Histidinol phosphate + 2-Oxoglutarate <=> 3-(Imidazol-4-yl)-2-oxopropyl phosphate + L-Glutamate (R03243, EC 2.6.1.9). Catalysed by histidinol-phosphate aminotransferase: hisC (PH603_04175).
8) L-Histidinol phosphate => L-Histidinol. L-Histidinol phosphate + H2O <=> L-Histidinol + Orthophosphate (R03013, EC 3.1.3.15). Catalysed by histidinol-phosphatase: hisN (PH603_04740).
9) L-Histidinol => L-Histidinal. L-Histidinol + NAD+ <=> L-Histidinal + NADH + H+ (R03012, EC 1.1.1.23). Catalysed by histidinol dehydrogenase: hisD (PH603_03685).
10) L-Histidinal => L-Histidine. L-Histidinal + H2O + NAD+ <=> L-Histidine + NADH + H+ (R01163, EC 1.1.1.23). Catalysed by histidinol dehydrogenase: hisD.

Shikimate pathway, phosphoenolpyruvate + erythrose-4P => chorismate (module M00022, complete in this genome)
1) Phosphoenolpyruvate + D-Erythrose 4-phosphate => 2-Dehydro-3-deoxy-D-arabino-heptonate 7-phosphate. Phosphoenolpyruvate + D-Erythrose 4-phosphate + H2O <=> 2-Dehydro-3-deoxy-D-arabino-heptonate 7-phosphate + Orthophosphate (R01826, EC 2.5.1.54). Catalysed by 3-deoxy-7-phosphoheptulonate synthase: PH603_10710.
2) 2-Dehydro-3-deoxy-D-arabino-heptonate 7-phosphate => 3-Dehydroquinate. 2-Dehydro-3-deoxy-D-arabino-heptonate 7-phosphate <=> 3-Dehydroquinate + Orthophosphate (R03083, EC 4.2.3.4). Catalysed by 3-dehydroquinate synthase: aroB (PH603_00200).
3) 3-Dehydroquinate => 3-Dehydroshikimate. 3-Dehydroquinate <=> 3-Dehydroshikimate + H2O (R03084, EC 4.2.1.10). Catalysed by 3-dehydroquinate dehydratase II: aroQ (PH603_09460).
4) 3-Dehydroshikimate => Shikimate. Shikimate + NADP+ <=> 3-Dehydroshikimate + NADPH + H+ (R02413, EC 1.1.1.25). Catalysed by shikimate dehydrogenase: aroE (PH603_02340).
5) Shikimate => Shikimate 3-phosphate. ATP + Shikimate <=> ADP + Shikimate 3-phosphate (R02412, EC 2.7.1.71). Catalysed by shikimate kinase: PH603_00195.
6) Shikimate 3-phosphate => 5-O-(1-Carboxyvinyl)-3-phosphoshikimate. Phosphoenolpyruvate + Shikimate 3-phosphate <=> Orthophosphate + 5-O-(1-Carboxyvinyl)-3-phosphoshikimate (R03460, EC 2.5.1.19). Catalysed by 3-phosphoshikimate 1-carboxyvinyltransferase: aroA (PH603_03095).
7) 5-O-(1-Carboxyvinyl)-3-phosphoshikimate => Chorismate. 5-O-(1-Carboxyvinyl)-3-phosphoshikimate <=> Chorismate + Orthophosphate (R01714, EC 4.2.3.5). Catalysed by chorismate synthase: aroC (PH603_08825).

Tryptophan biosynthesis, chorismate => tryptophan (module M00023, complete in this genome)
1) Chorismate => Anthranilate. Chorismate + Ammonia <=> Anthranilate + Pyruvate + H2O (R00985, EC 4.1.3.27). Catalysed by anthranilate synthase component I: trpE (PH603_10425); anthranilate synthase component II: PH603_10435. Alternatively: Chorismate + L-Glutamine <=> Anthranilate + Pyruvate + L-Glutamate (R00986, EC 4.1.3.27). Catalysed by anthranilate synthase component I: trpE; anthranilate synthase component II: PH603_10435.
2) Anthranilate => N-(5-Phospho-D-ribosyl)anthranilate. N-(5-Phospho-D-ribosyl)anthranilate + Diphosphate <=> Anthranilate + 5-Phospho-alpha-D-ribose 1-diphosphate (R01073, EC 2.4.2.18). Catalysed by anthranilate phosphoribosyltransferase: trpD (PH603_10440).
3) N-(5-Phospho-D-ribosyl)anthranilate <=> 1-(2-Carboxyphenylamino)-1-deoxy-D-ribulose 5-phosphate (R03509, EC 5.3.1.24). Catalysed by phosphoribosylanthranilate isomerase: PH603_03810.
4) 1-(2-Carboxyphenylamino)-1-deoxy-D-ribulose 5-phosphate => Indoleglycerol phosphate. 1-(2-Carboxyphenylamino)-1-deoxy-D-ribulose 5-phosphate <=> Indoleglycerol phosphate + CO2 + H2O (R03508, EC 4.1.1.48). Catalysed by indole-3-glycerol phosphate synthase: trpC (PH603_10445).
5) Indoleglycerol phosphate => L-Tryptophan. L-Serine + Indoleglycerol phosphate <=> L-Tryptophan + D-Glyceraldehyde 3-phosphate + H2O (R02722, EC 4.2.1.20). Catalysed by tryptophan synthase alpha chain: trpA (PH603_03800); tryptophan synthase beta chain: trpB (PH603_03805).

Glycolysis, core module involving three-carbon compounds (module M00002, complete in this genome)
1) Glycerone phosphate <=> D-Glyceraldehyde 3-phosphate. D-Glyceraldehyde 3-phosphate <=> Glycerone phosphate (R01015, EC 5.3.1.1). Catalysed by triosephosphate isomerase (TIM): tpiA (PH603_10415).
2) D-Glyceraldehyde 3-phosphate <=> 3-Phospho-D-glyceroyl phosphate. D-Glyceraldehyde 3-phosphate + Orthophosphate + NAD+ <=> 3-Phospho-D-glyceroyl phosphate + NADH + H+ (R01061, EC 1.2.1.12). Catalysed by glyceraldehyde 3-phosphate dehydrogenase (phosphorylating): gap (PH603_15480).
3) 3-Phospho-D-glyceroyl phosphate <=> 3-Phospho-D-glycerate. ATP + 3-Phospho-D-glycerate <=> ADP + 3-Phospho-D-glyceroyl phosphate (R01512, EC 2.7.2.3). Catalysed by phosphoglycerate kinase: PH603_15475.
4) 3-Phospho-D-glycerate <=> 2-Phospho-D-glycerate. 2-Phospho-D-glycerate <=> 3-Phospho-D-glycerate (R01518, EC 5.4.2.12). Catalysed by 2,3-bisphosphoglycerate-independent phosphoglycerate mutase: gpmI (PH603_15215).
5) 2-Phospho-D-glycerate <=> Phosphoenolpyruvate. 2-Phospho-D-glycerate <=> Phosphoenolpyruvate + H2O (R00658, EC 4.2.1.11). Catalysed by enolase 1/2/3: eno (PH603_10375).
6) Phosphoenolpyruvate => Pyruvate. ATP + Pyruvate <=> ADP + Phosphoenolpyruvate (R00200, EC 2.7.1.40). Catalysed by pyruvate kinase: pyk (PH603_15670).

Threonine biosynthesis, aspartate => homoserine => threonine (module M00018, complete in this genome)
1) L-Aspartate => 4-Phospho-L-aspartate. Reaction R00480 (PH603_00080), as in step 1 of module M00016.
2) 4-Phospho-L-aspartate => L-Aspartate 4-semialdehyde. Reaction R02291 (PH603_15945), as in step 2 of module M00016.
3) L-Aspartate 4-semialdehyde => L-Homoserine. L-Homoserine + NAD+ <=> L-Aspartate 4-semialdehyde + NADH + H+ (R01773, EC 1.1.1.3). Catalysed by homoserine dehydrogenase: PH603_11230. Alternatively: L-Homoserine + NADP+ <=> L-Aspartate 4-semialdehyde + NADPH + H+ (R01775, EC 1.1.1.3). Catalysed by homoserine dehydrogenase: PH603_11230.
4) L-Homoserine => O-Phospho-L-homoserine. ATP + L-Homoserine <=> ADP + O-Phospho-L-homoserine (R01771, EC 2.7.1.39). Catalysed by homoserine kinase type II: thrB (PH603_13920).
5) O-Phospho-L-homoserine => L-Threonine. O-Phospho-L-homoserine + H2O <=> L-Threonine + Orthophosphate (R01466, EC 4.2.3.1). Catalysed by threonine synthase: thrC (PH603_13995).

Ornithine biosynthesis, glutamate => ornithine (module M00028, complete in this genome)
1) L-Glutamate => N-Acetyl-L-glutamate. Acetyl-CoA + L-Glutamate <=> CoA + N-Acetyl-L-glutamate (R00259, EC 2.3.1.1). Catalysed by glutamate N-acetyltransferase / amino-acid N-acetyltransferase: argJ (PH603_00130).
2) N-Acetyl-L-glutamate => N-Acetyl-L-glutamate 5-phosphate. ATP + N-Acetyl-L-glutamate <=> ADP + N-Acetyl-L-glutamate 5-phosphate (R02649, EC 2.7.2.8). Catalysed by acetylglutamate kinase: argB (PH603_04030).
3) N-Acetyl-L-glutamate 5-phosphate => N-Acetyl-L-glutamate 5-semialdehyde. N-Acetyl-L-glutamate 5-semialdehyde + Orthophosphate + NADP+ <=> N-Acetyl-L-glutamate 5-phosphate + NADPH + H+ (R03443, EC 1.2.1.38). Catalysed by N-acetyl-gamma-glutamyl-phosphate reductase: argC (PH603_09845).
4) N-Acetyl-L-glutamate 5-semialdehyde => N-Acetylornithine. N-Acetylornithine + 2-Oxoglutarate <=> N-Acetyl-L-glutamate 5-semialdehyde + L-Glutamate (R02283, EC 2.6.1.11). Catalysed by acetylornithine/N-succinyldiaminopimelate aminotransferase: PH603_03340.
5) N-Acetylornithine => L-Ornithine. N-Acetylornithine + L-Glutamate <=> L-Ornithine + N-Acetyl-L-glutamate (R02282, EC 2.3.1.35). Catalysed by glutamate N-acetyltransferase / amino-acid N-acetyltransferase: argJ.

Pentose phosphate pathway, non-oxidative phase, fructose-6P => ribose-5P (module M00007, complete in this genome)
1) D-Fructose 6-phosphate + D-Glyceraldehyde 3-phosphate <=> D-Erythrose 4-phosphate + D-Xylulose 5-phosphate (R01067, EC 2.2.1.1). Catalysed by transketolase: tkt (PH603_15485).
2) D-Erythrose 4-phosphate + D-Fructose 6-phosphate <=> Sedoheptulose 7-phosphate + D-Glyceraldehyde 3-phosphate. Sedoheptulose 7-phosphate + D-Glyceraldehyde 3-phosphate <=> D-Erythrose 4-phosphate + D-Fructose 6-phosphate (R08575, EC 2.2.1.2). Catalysed by transaldolase: fsa (PH603_15300).
3) Sedoheptulose 7-phosphate + D-Glyceraldehyde 3-phosphate <=> D-Ribose 5-phosphate + D-Xylulose 5-phosphate (R01641, EC 2.2.1.1). Catalysed by transketolase: tkt.
4) D-Xylulose 5-phosphate <=> D-Ribulose 5-phosphate. D-Ribulose 5-phosphate <=> D-Xylulose 5-phosphate (R01529, EC 5.1.3.1). Catalysed by ribulose-phosphate 3-epimerase: rpe (PH603_02625).
5) D-Ribulose 5-phosphate <=> D-Ribose 5-phosphate. D-Ribose 5-phosphate <=> D-Ribulose 5-phosphate (R01056, EC 5.3.1.6). Catalysed by ribose 5-phosphate isomerase B: rpiB (PH603_10655).

Serine biosynthesis, glycerate-3P => serine (module M00020, complete in this genome)
1) 3-Phospho-D-glycerate <=> 3-Phosphonooxypyruvate. 3-Phospho-D-glycerate + NAD+ <=> 3-Phosphonooxypyruvate + NADH + H+ (R01513, EC 1.1.1.95). Catalysed by D-3-phosphoglycerate dehydrogenase / 2-oxoglutarate reductase: serA (PH603_14630).
2) 3-Phosphonooxypyruvate <=> O-Phospho-L-serine. O-Phospho-L-serine + 2-Oxoglutarate <=> 3-Phosphonooxypyruvate + L-Glutamate (R04173, EC 2.6.1.52). Catalysed by phosphoserine aminotransferase: PH603_14635.
3) O-Phospho-L-serine => L-Serine. O-Phospho-L-serine + H2O <=> L-Serine + Orthophosphate (R00582, EC 3.1.3.3). Catalysed by phosphoserine phosphatase: serB (PH603_13545).

Citrate cycle, first carbon oxidation, oxaloacetate => 2-oxoglutarate (module M00010, complete in this genome)
1) Oxaloacetate + Acetyl-CoA => Citrate. Citrate + CoA <=> Acetyl-CoA + H2O + Oxaloacetate (R00351, EC 2.3.3.1). Catalysed by citrate synthase: PH603_10470, PH603_12035.
2) Citrate => Isocitrate. Citrate <=> cis-Aconitate + H2O (R01325, EC 4.2.1.3). Catalysed by aconitate hydratase A / 2-methylisocitrate dehydratase: acnA (PH603_01760). Then: Isocitrate <=> cis-Aconitate + H2O (R01900, EC 4.2.1.3). Catalysed by aconitate hydratase A / 2-methylisocitrate dehydratase: acnA. Alternatively: Citrate <=> Isocitrate (R01324, EC 4.2.1.3). Catalysed by aconitate hydratase A / 2-methylisocitrate dehydratase: acnA.
3) Isocitrate => 2-Oxoglutarate. Isocitrate + NADP+ <=> Oxalosuccinate + NADPH + H+ (R01899, EC 1.1.1.42). Catalysed by isocitrate dehydrogenase: PH603_09235. Then: Oxalosuccinate <=> 2-Oxoglutarate + CO2 (R00268, EC 1.1.1.42). Catalysed by isocitrate dehydrogenase: PH603_09235. Alternatively: Isocitrate + NADP+ <=> 2-Oxoglutarate + CO2 + NADPH + H+ (R00267, EC 1.1.1.42). Catalysed by isocitrate dehydrogenase: PH603_09235.

Proline biosynthesis, glutamate => proline (module M00015, complete in this genome)
1) L-Glutamate => L-Glutamyl 5-phosphate. ATP + L-Glutamate <=> ADP + L-Glutamyl 5-phosphate (R00239, EC 2.7.2.11). Catalysed by glutamate 5-kinase: proB (PH603_15190).
2) L-Glutamyl 5-phosphate => L-Glutamate 5-semialdehyde. L-Glutamate 5-semialdehyde + Orthophosphate + NADP+ <=> L-Glutamyl 5-phosphate + NADPH + H+ (R03313, EC 1.2.1.41). Catalysed by glutamate-5-semialdehyde dehydrogenase: PH603_15195.
3) L-Glutamate 5-semialdehyde => (S)-1-Pyrroline-5-carboxylate. L-Glutamate 5-semialdehyde <=> (S)-1-Pyrroline-5-carboxylate + H2O (R03314). Non-enzymatic.
4) (S)-1-Pyrroline-5-carboxylate => L-Proline. L-Proline + NADP+ <=> (S)-1-Pyrroline-5-carboxylate + NADPH + H+ (R01251, EC 1.5.1.2). Catalysed by pyrroline-5-carboxylate reductase: proC (PH603_05335).

Arginine biosynthesis, ornithine => arginine (module M00844, complete in this genome)
1) Carbamoyl phosphate + L-Ornithine => L-Citrulline. Carbamoyl phosphate + L-Ornithine <=> Orthophosphate + L-Citrulline (R01398, EC 2.1.3.3). Catalysed by ornithine carbamoyltransferase: argF (PH603_03345).
2) L-Citrulline + L-Aspartate => N-(L-Arginino)succinate. ATP + L-Citrulline + L-Aspartate <=> AMP + Diphosphate + N-(L-Arginino)succinate (R01954, EC 6.3.4.5). Catalysed by argininosuccinate synthase: PH603_01555.
3) N-(L-Arginino)succinate => L-Arginine + Fumarate. N-(L-Arginino)succinate <=> Fumarate + L-Arginine (R01086, EC 4.3.2.1). Catalysed by argininosuccinate lyase: argH (PH603_04225).

Methionine biosynthesis, aspartate => homoserine => methionine (module M00017, partly present)
1) L-Aspartate => 4-Phospho-L-aspartate. Reaction R00480 (PH603_00080), as in step 1 of module M00016.
2) 4-Phospho-L-aspartate => L-Aspartate 4-semialdehyde. Reaction R02291 (PH603_15945), as in step 2 of module M00016.
3) L-Aspartate 4-semialdehyde => L-Homoserine. Reaction R01773 (PH603_11230), as in step 3 of module M00018. Alternatively: Reaction R01775 (PH603_11230), as in step 3 of module M00018.
4) L-Homoserine => O-Succinyl-L-homoserine. Succinyl-CoA + L-Homoserine <=> CoA + O-Succinyl-L-homoserine (R01777, EC 2.3.1.46). Catalysed by homoserine O-acetyltransferase/O-succinyltransferase: PH603_04170, PH603_05360.
5) O-Succinyl-L-homoserine => L-Cystathionine. Reaction R03260. No gene is listed for this step.
6) From the product of step 3: L-Homoserine => O-Phospho-L-homoserine. Reaction R01771 (thrB), as in step 4 of module M00018.
7) O-Phospho-L-homoserine => L-Cystathionine. Reaction R13363. No gene is listed for this step.
8) L-Cystathionine => L-Homocysteine. L-Cystathionine + H2O <=> L-Homocysteine + Ammonia + Pyruvate (R01286, EC 4.4.1.13). Catalysed by cysteine-S-conjugate beta-lyase: metC (PH603_11485).
9) L-Homocysteine => L-Methionine. 5-Methyltetrahydrofolate + L-Homocysteine <=> Tetrahydrofolate + L-Methionine (R00946, EC 2.1.1.13). Catalysed by 5-methyltetrahydrofolate--homocysteine methyltransferase: metH (PH603_07140).

Phenylalanine biosynthesis, chorismate => phenylpyruvate => phenylalanine (module M00024, partly present)
1) Chorismate <=> Prephenate (R01715, EC 5.4.99.5). Catalysed by chorismate mutase: PH603_14755.
2) Prephenate => Phenylpyruvate. Prephenate <=> Phenylpyruvate + H2O + CO2 (R01373, EC 4.2.1.51). Catalysed by prephenate dehydratase: PH603_01205.
3) Phenylpyruvate => L-Phenylalanine. L-Phenylalanine + 2-Oxoglutarate <=> Phenylpyruvate + L-Glutamate (R00694, EC 2.6.1.1, 2.6.1.9). Catalysed by aspartate aminotransferase: PH603_11705; histidinol-phosphate aminotransferase: hisC.

Isoleucine biosynthesis, pyruvate => 2-oxobutanoate (module M00535, partly present)
1) Pyruvate => (R)-2-Methylmalate. Reaction R07399. No gene is listed for this step.
2) (R)-2-Methylmalate => 2-Methylmaleate. (R)-2-Methylmalate <=> 2-Methylmaleate + H2O (R03896, EC 4.2.1.35). Catalysed by 3-isopropylmalate/(R)-2-methylmalate dehydratase large subunit: leuC (PH603_15960); 3-isopropylmalate/(R)-2-methylmalate dehydratase small subunit: leuD (PH603_15955).
3) 2-Methylmaleate => D-erythro-3-Methylmalate. 2-Methylmaleate + H2O <=> D-erythro-3-Methylmalate (R03898, EC 4.2.1.35). Catalysed by 3-isopropylmalate/(R)-2-methylmalate dehydratase large subunit: leuC; 3-isopropylmalate/(R)-2-methylmalate dehydratase small subunit: leuD.
4) D-erythro-3-Methylmalate => 2-Oxobutanoate. 2-Oxobutanoate + CO2 + NADH + H+ <=> D-erythro-3-Methylmalate + NAD+ (R00994, EC 1.1.1.85). Catalysed by 3-isopropylmalate dehydrogenase: leuB (PH603_15950).

Further reactions
L-Threonine => 2-Oxobutanoate. L-Threonine <=> 2-Oxobutanoate + Ammonia (R00996, EC 4.3.1.19). Catalysed by threonine dehydratase: PH603_09105, PH603_11145.
L-Methionine => S-Adenosyl-L-methionine. Orthophosphate + Diphosphate + S-Adenosyl-L-methionine <=> ATP + L-Methionine + H2O (R00177, EC 2.5.1.6). Catalysed by S-adenosylmethionine synthetase: metK (PH603_00255).
D-Fructose 1,6-bisphosphate <=> D-Glyceraldehyde 3-phosphate. D-Fructose 1,6-bisphosphate <=> Glycerone phosphate + D-Glyceraldehyde 3-phosphate (R01068, EC 4.1.2.13). Catalysed by fructose-bisphosphate aldolase, class I: PH603_15465.
Prephenate => 3-(4-Hydroxyphenyl)pyruvate. Prephenate + NAD+ <=> 3-(4-Hydroxyphenyl)pyruvate + CO2 + NADH + H+ (R01728, EC 1.3.1.12). Catalysed by cyclohexadieny/prephenate dehydrogenase: PH603_04180.
3-(4-Hydroxyphenyl)pyruvate => L-Tyrosine. L-Tyrosine + 2-Oxoglutarate <=> 3-(4-Hydroxyphenyl)pyruvate + L-Glutamate (R00734, EC 2.6.1.1, 2.6.1.9). Catalysed by aspartate aminotransferase: PH603_11705; histidinol-phosphate aminotransferase: hisC.
L-Arogenate => L-Tyrosine. L-Arogenate + NAD+ <=> L-Tyrosine + CO2 + NADH + H+ (R00732, EC 1.3.1.43). Catalysed by cyclohexadieny/prephenate dehydrogenase: PH603_04180.
L-Arogenate => L-Phenylalanine. L-Arogenate <=> L-Phenylalanine + H2O + CO2 (R00691, EC 4.2.1.51). Catalysed by prephenate dehydratase: PH603_01205.
L-Serine => O-Acetyl-L-serine. L-Serine + Acetyl-CoA <=> O-Acetyl-L-serine + CoA (R00586, EC 2.3.1.30). Catalysed by serine O-acetyltransferase: PH603_00860.
D-Ribose 5-phosphate => 5-Phospho-alpha-D-ribose 1-diphosphate. ATP + D-Ribose 5-phosphate <=> AMP + 5-Phospho-alpha-D-ribose 1-diphosphate (R01049, EC 2.7.6.1). Catalysed by ribose-phosphate pyrophosphokinase: PH603_05305.
3-Methyl-2-oxobutanoic acid => alpha-Isopropylmalate. alpha-Isopropylmalate + CoA <=> Acetyl-CoA + 3-Methyl-2-oxobutanoic acid + H2O (R01213, EC 2.3.3.13). Catalysed by 2-isopropylmalate synthase: PH603_13515.
alpha-Isopropylmalate => (2R,3S)-3-Isopropylmalate. (2R,3S)-3-Isopropylmalate <=> alpha-Isopropylmalate (R10170, EC 4.2.1.33). Catalysed by 3-isopropylmalate/(R)-2-methylmalate dehydratase large subunit: leuC; 3-isopropylmalate/(R)-2-methylmalate dehydratase small subunit: leuD.
(2R,3S)-3-Isopropylmalate => 4-Methyl-2-oxopentanoate. (2R,3S)-3-Isopropylmalate + NAD+ <=> 4-Methyl-2-oxopentanoate + CO2 + NADH + H+ (R10052, EC 1.1.1.85). Catalysed by 3-isopropylmalate dehydrogenase: leuB.
L-Aspartate <=> Oxaloacetate. L-Aspartate + 2-Oxoglutarate <=> Oxaloacetate + L-Glutamate (R00355, EC 2.6.1.1). Catalysed by aspartate aminotransferase: PH603_11705.
L-Aspartate => L-Asparagine. ATP + L-Aspartate + L-Glutamine + H2O <=> AMP + Diphosphate + L-Asparagine + L-Glutamate (R00578, EC 6.3.5.4). Catalysed by asparagine synthase (glutamine-hydrolysing): asnB (PH603_15065).
L-Glutamate => L-Glutamine. ATP + L-Glutamate + Ammonia <=> ADP + Orthophosphate + L-Glutamine (R00253, EC 6.3.1.2). Catalysed by glutamine synthetase: PH603_02965, glnA (PH603_08440), PH603_11175, PH603_11195, PH603_14910.
L-Glutamine => L-Glutamate. 2 L-Glutamate + NADP+ <=> L-Glutamine + 2-Oxoglutarate + NADPH + H+ (R00114, EC 1.4.1.13). Catalysed by glutamate synthase (NADPH) large chain: gltB (PH603_01795); glutamate synthase (NADPH) small chain: PH603_01800.
Glycine <=> L-Serine. 5,10-Methylenetetrahydrofolate + Glycine + H2O <=> Tetrahydrofolate + L-Serine (R00945, EC 2.1.2.1). Catalysed by glycine hydroxymethyltransferase: PH603_10650.
L-Serine => Pyruvate. L-Serine <=> Pyruvate + Ammonia (R00220, EC 4.3.1.17, 4.3.1.19). Catalysed by L-serine dehydratase: PH603_01010; threonine dehydratase: PH603_09105, PH603_11145.
(S)-1-Pyrroline-5-carboxylate => L-Proline. L-Proline + NAD+ <=> (S)-1-Pyrroline-5-carboxylate + NADH + H+ (R01248, EC 1.5.1.2). Catalysed by pyrroline-5-carboxylate reductase: proC.
L-Phenylalanine => L-Tyrosine. Tetrahydrobiopterin + L-Phenylalanine + Oxygen <=> Dihydrobiopterin + L-Tyrosine + H2O (R01795, EC 1.14.16.1). Catalysed by phenylalanine-4-hydroxylase: phhA (PH603_09015).
L-Histidinol => L-Histidine. L-Histidinol + 2 NAD+ + H2O <=> L-Histidine + 2 NADH + 2 H+ (R01158, EC 1.1.1.23). Catalysed by histidinol dehydrogenase: hisD.
L-Leucine <=> 4-Methyl-2-oxopentanoate. L-Leucine + 2-Oxoglutarate <=> 4-Methyl-2-oxopentanoate + L-Glutamate (R01090, EC 2.6.1.42). Catalysed by branched-chain amino acid aminotransferase: PH603_13720.

Modules complete in this genome
Valine/isoleucine biosynthesis, pyruvate => valine / 2-oxobutanoate => isoleucine (M00019)
Serine biosynthesis, glycerate-3P => serine (M00020)
Cysteine biosynthesis, serine => cysteine (M00021)
Shikimate pathway, phosphoenolpyruvate + erythrose-4P => chorismate (M00022)
Tryptophan biosynthesis, chorismate => tryptophan (M00023)
Histidine biosynthesis, PRPP => histidine (M00026)
Ornithine biosynthesis, glutamate => ornithine (M00028)
Citrate cycle, first carbon oxidation, oxaloacetate => 2-oxoglutarate (M00010)
Glycolysis, core module involving three-carbon compounds (M00002)
PRPP biosynthesis, ribose-5P => PRPP (M00005)
Pentose phosphate pathway, non-oxidative phase, fructose-6P => ribose-5P (M00007)
Proline biosynthesis, glutamate => proline (M00015)
Lysine biosynthesis, succinyl-DAP pathway, aspartate => lysine (M00016)
Threonine biosynthesis, aspartate => homoserine => threonine (M00018)
Isoleucine biosynthesis, threonine => 2-oxobutanoate => isoleucine (M00570)
Leucine biosynthesis, 2-oxoisovalerate => 2-oxoisocaproate (M00432)
Arginine biosynthesis, ornithine => arginine (M00844)
